One subsystem of Burkholderia.gladioli_22_model (LanCong07/maize), a genome-scale metabolic model of Burkholderia gladioli: 5 reactions and 2 genes.
The model file names no subsystems; reactions are grouped by the subsystem or pathway that their identifiers have in BiGG, VMH, KEGG or MetaCyc, so a group may be only a fragment of its pathway.

- Allantoin + H2O → Allantoate + H+ in the cytosol. Allantoinase (EC 3.5.2.5), no gene assigned.
- H+ + Nicotinamide adenine dinucleotide - reduced + Nitrate → H2O + Nicotinamide adenine dinucleotide + Nitrite in the cytosol. Nitrate reductase (NADH) (EC 1.7.1.1, 1.7.1.2), encoded by bin1_fa_39.
- H2O + 2 H+ + (-)-Ureidoglycolate → CO2 + Glyoxylate + 2 Ammonium in the cytosol. Ureidoglycolate hydrolase (EC 3.5.1.116, 3.5.3.19), no gene assigned.
- ATP + Bicarbonate + Urea ⇌ ADP + Allophanate + H+ + Phosphate in the cytosol. Urea carboxylase (EC 6.3.4.6), encoded by bin1_fa_56.
- Allophanate + H2O + 3 H+ → 2 CO2 + 2 Ammonium in the cytosol. Allophanate hydrolase (EC 3.5.1.54), encoded by bin1_fa_56.

Subsystem: Nitrogen metabolism